One subsystem of AGORA2 Blautia torques ERR1022404, a genome-scale metabolic model of Blautia torques ERR1022404, version 2.01: 4 reactions and 2 genes.

1. Myo-Inositol 1-Phosphatase, EC 3.1.3.25
   H2O + 1D-myo-inositol 1-phosphate(2-) => myo-inositol + phosphate  (cytosol)
   Genes: ERR1022404.contigs.RAST.CDS.2209
   Rhea 27673; KEGG R01185; MetaNetX MNXR101570

2. inositol 2 dehydrogenase, EC 1.1.1.18
   myo-inositol + NAD+ => 2-Inosose + H+ + NADH  (cytosol)
   Genes: ERR1022404.contigs.RAST.CDS.3432
   MetaNetX MNXR3109

3. Myo-Inositol 3-Phosphatase, EC 3.1.3.25
   H2O + 1D-myo-inositol 3-phosphate(2-) => myo-inositol + phosphate  (cytosol)
   Genes: ERR1022404.contigs.RAST.CDS.2209
   Rhea 30742; KEGG R01187; MetaNetX MNXR101574

4. Myo-Inositol 4-Phosphatase, EC 3.1.3.25
   H2O + 1D-myo-inositol 4-phosphate(2-) => myo-inositol + phosphate  (cytosol)
   Genes: ERR1022404.contigs.RAST.CDS.2209
   Rhea 30738; KEGG R01186; MetaNetX MNXR101579

Genes: ERR1022404.contigs.RAST.CDS.3432, ERR1022404.contigs.RAST.CDS.2209

Subsystem: Inositol phosphate metabolism